superpathway of fucose and rhamnose degradation in an organism or community that the file does not name
Subsystem of Muricauda_eckloniae (AuReMe/HoloInteract), a genome-scale metabolic model of an organism or community that the file does not name. It holds 3 reactions and 2 genes.
The model file names no subsystems; reactions are grouped by the subsystem or pathway that their identifiers have in BiGG, VMH, KEGG or MetaCyc, so a group may be only a fragment of its pathway.

reaction | equation | compartment | EC | gene rule | PMID
RXN0-5306 | α-L-rhamnopyranose <-> β-L-rhamnopyranose | cytosol | - | BSI__Clin_U_DA1__k141_92798_149 | -
RHAMNISOM-RXN: L-Rhamnose ketol-isomerase | β-L-rhamnopyranose <-> keto-L-rhamnulose | cytosol | - | BSI__Clin_U_DA1__k141_92798_17 | -
RXN-15356 | keto-L-rhamnulose -> L-rhamnulofuranose | cytosol | - | - | -